One subsystem of SRR9206183.asm1 (Gibbons-Lab/2021_microbiome_course_data), a genome-scale metabolic model of an organism or community that the file does not name: 21 reactions and 28 genes.
The model file names no subsystems; reactions are grouped by the subsystem or pathway that their identifiers have in BiGG, VMH, KEGG or MetaCyc, so a group may be only a fragment of its pathway.

- D-Erythrose 4-phosphate + H2O + Phosphoenolpyruvate -> 2-Dehydro-3-deoxy-D-arabino-heptonate 7-phosphate + Phosphate in the cytosol. 3-deoxy-D-arabino-heptulosonate 7-phosphate synthetase (EC 2.5.1.54), encoded by k141_49_100.
- 2-Dehydro-3-deoxy-D-arabino-heptonate 7-phosphate -> 3-Dehydroquinate + Phosphate in the cytosol. 3-dehydroquinate synthase (EC 4.2.3.4), encoded by k141_113_53 or k141_150_170.
- 3-Dehydroquinate -> 3-Dehydroshikimate + H2O in the cytosol. 3-dehydroquinate dehydratase, irreversible (EC 4.2.1.10), encoded by k141_114_84 or k141_150_170 or k141_23_19.
- 3-Dehydroshikimate + H+ + NADPH <-> NADP+ + Shikimate in the cytosol. Shikimate dehydrogenase (EC 1.1.1.25, 1.1.1.282), encoded by k141_150_170 or k141_20_123.
- ATP + Shikimate -> ADP + H+ + Shikimate 5-phosphate in the cytosol. Shikimate kinase (EC 2.7.1.71), encoded by k141_109_21 or k141_113_53 or k141_150_170.
- Phosphoenolpyruvate + Shikimate 5-phosphate <-> 5-O-(1-Carboxyvinyl)-3-phosphoshikimate + Phosphate in the cytosol. 3-phosphoshikimate 1-carboxyvinyltransferase (EC 2.5.1.19), encoded by k141_150_170.
- 5-O-(1-Carboxyvinyl)-3-phosphoshikimate -> Chorismate + Phosphate in the cytosol. Chorismate synthase (EC 4.2.3.5), encoded by k141_153_250.
- Chorismate + L-Glutamine -> Anthranilate + L-Glutamate + H+ + Pyruvate in the cytosol. Anthranilate synthase (EC 4.1.3.27), encoded by k141_30_46 or k141_30_47 or (k141_30_45 and k141_30_47) or (k141_30_46 and k141_30_47).
- Anthranilate + 5-Phospho-alpha-D-ribose 1-diphosphate -> Diphosphate + N-(5-Phospho-D-ribosyl)anthranilate in the cytosol. Anthranilate phosphoribosyltransferase (EC 2.4.2.18), encoded by k141_30_45 or k141_30_46 or k141_30_47.
- N-(5-Phospho-D-ribosyl)anthranilate -> 1-(2-Carboxyphenylamino)-1-deoxy-D-ribulose 5-phosphate in the cytosol. Phosphoribosylanthranilate isomerase (irreversible) (EC 5.3.1.24), encoded by k141_30_43 or k141_30_44 or k141_33_23.
- 1-(2-Carboxyphenylamino)-1-deoxy-D-ribulose 5-phosphate + H+ -> C'-(3-Indolyl)-glycerol 3-phosphate + CO2 + H2O in the cytosol. Indole-3-glycerol-phosphate synthase (EC 4.1.1.48), encoded by k141_30_44 or k141_30_46.
- C'-(3-Indolyl)-glycerol 3-phosphate + L-Serine -> Glyceraldehyde 3-phosphate + H2O + L-Tryptophan in the cytosol. Tryptophan synthase (indoleglycerol phosphate) (EC 4.2.1.20), encoded by k141_30_42 or k141_30_48 or (k141_20_4 and k141_30_42) or (k141_30_42 and k141_30_48) or (k141_20_4 and k141_30_42 and k141_30_48).
- H2O + L-Tryptophan <-> Indole + Ammonium + Pyruvate in the cytosol. Tryptophanase (L-tryptophan) (EC 4.1.99.1), encoded by k141_48_17.
- Indole + L-Serine -> H2O + L-Tryptophan in the cytosol. Tryptophan synthase (indole) (EC 4.2.1.122, 4.2.1.20), encoded by k141_20_4 or k141_30_48 or (k141_30_42 and k141_30_48).
- C'-(3-Indolyl)-glycerol 3-phosphate -> Glyceraldehyde 3-phosphate + Indole in the cytosol. Tryptophan synthase (indoleglycerol phosphate) (EC 4.1.2.8, 4.2.1.20), encoded by k141_30_42 or k141_30_48 or (k141_30_42 and k141_30_48).
- 2-Oxoglutarate + L-Phenylalanine <-> L-Glutamate + Phenylpyruvate in the cytosol. Phenylalanine transaminase (EC 2.6.1.1, 2.6.1.5, 2.6.1.57, 2.6.1.9), encoded by k141_109_39 or k141_111_62 or k141_145_32 or k141_48_33 or k141_49_101 or k141_57_11 or k141_84_93 or k141_87_11.
- 2-Oxoglutarate + L-Tyrosine <-> 3-(4-Hydroxyphenyl)pyruvate + L-Glutamate in the cytosol. Tyrosine transaminase (EC 2.6.1.1, 2.6.1.5, 2.6.1.57, 2.6.1.9), encoded by k141_109_39 or k141_111_62 or k141_145_32 or k141_48_33 or k141_49_101 or k141_57_11 or k141_84_93 or k141_87_11.
- 3-(4-Hydroxyphenyl)pyruvate + L-Glutamate -> 2-Oxoglutarate + L-Tyrosine in the cytosol. Tyrosine transaminase  irreversible (EC 2.6.1.1, 2.6.1.5, 2.6.1.57, 2.6.1.9), encoded by k141_111_62 or k141_57_11.
- Chorismate -> Prephenate in the cytosol. Chorismate mutase (EC 5.4.99.5), encoded by k141_49_100 or k141_49_102 or k141_49_99.
- NAD+ + Prephenate -> 3-(4-Hydroxyphenyl)pyruvate + CO2 + NADH in the cytosol. Prephenate dehydrogenase (EC 1.3.1.12), encoded by k141_49_99.
- H+ + Prephenate -> CO2 + H2O + Phenylpyruvate in the cytosol. Prephenate dehydratase (EC 4.2.1.51, 4.2.1.91), encoded by k141_49_102.

Subsystem: Tyrosine, Tryptophan, and Phenylalanine Metabolism